329854.0 (lanl/friendlyNets): Amino sugar and nucleotide sugar metabolism
Organism: Bacteroides intestinalis
13 reactions and 15 genes.
The model file names no subsystems; reactions are grouped by the subsystem or pathway that their identifiers have in BiGG, VMH, KEGG or MetaCyc, so a group may be only a fragment of its pathway.

reaction | equation | compartment | EC | gene rule | PMID
N-acetylmuramate 6-phosphate hydro-lyase (N-acetyl-D-glucosamine 6-phosphate forming) | MurNAc 6-phosphate + H2O <=> D-Lactate + N-Acetyl-D-glucosamine 6-phosphate + H+ | cytosol | 4.2.1.126 | UCB40406.1 | -
UDP-N-acetylmuramate:NADP+ oxidoreductase | NADP + UDP-MurNAc <=> UDP-N-acetylglucosamine enolpyruvate + NADPH + H+ | cytosol | 1.1.1.158, 1.3.1.98 | UCB38439.1 | -
chitobiose N-acetylglucosaminohydrolase | Chitobiose + H2O => 2 N-Acetyl-D-glucosamine | cytosol | 3.2.1.52 | UCB39280.1 or UCB39289.1 | -
N-acetyl-D-glucosamine 2-epimerase | N-Acetyl-D-glucosamine <=> N-Acetyl-D-mannosamine | cytosol | 2.7.1.59, 5.1.3.8 | UCB41955.1 | -
phosphoenolpyruvate:N-acetyl-D-mannosamine C-(1-carboxyvinyl)transferase (phosphate-hydrolysing, 2-carboxy-2-oxoethyl-forming) | H2O + Phosphoenolpyruvate + N-Acetyl-D-mannosamine => Phosphate + Neu5Ac | cytosol | 2.5.1.56, 4.1.3.19 | UCB41017.1 or UCB37801.1 | -
CTP:N-acetylneuraminate cytidylyltransferase | Neu5Ac + CTP => CMP-N-acetylneuraminate + PPi + H+ | cytosol | 2.7.7.43 | UCB37802.1 | -
D-Glucosamine 1-phosphate 1,6-phosphomutase | D-Glucosamine1-phosphate <=> D-Glucosamine phosphate | cytosol | 5.4.2.10 | UCB39989.1 | -
D-glucosamine-6-phosphate aminohydrolase (ketol isomerizing) | H2O + D-Glucosamine phosphate => NH3 + D-fructose-6-phosphate | cytosol | 3.5.99.6 | UCB39389.1 or UCB39810.1 or UCB41683.1 or UCB39284.1 | -
Acetyl-CoA:D-glucosamine-1-phosphate N-acetyltransferase | Acetyl-CoA + D-Glucosamine1-phosphate => N-Acetyl-D-glucosamine1-phosphate + CoA + H+ | cytosol | 2.3.1.157 | - | -
UTP:N-acetyl-alpha-D-glucosamine-1-phosphate uridylyltransferase | UTP + N-Acetyl-D-glucosamine1-phosphate => PPi + UDP-N-acetylglucosamine | cytosol | 2.7.7.23 | - | -
UDP-N-acetyl-D-glucosamine 2-epimerase | H2O + UDP-N-acetylglucosamine => N-Acetyl-D-mannosamine + UDP | cytosol | 3.2.1.183, 5.1.3.14 | UCB39181.1 | -
UDP-N-acetyl-D-glucosamine 2-epimerase | UDP-N-acetylglucosamine <=> UDP-N-acetyl-D-mannosamine | cytosol | 5.1.3.14 | UCB39181.1 | -
Phosphoenolpyruvate:UDP-N-acetyl-D-glucosamine 1-carboxyvinyl-transferase | UDP-N-acetylglucosamine + Phosphoenolpyruvate => Phosphate + UDP-N-acetylglucosamine enolpyruvate | cytosol | 2.5.1.7 | UCB39788.1 | -